A KEGG organism pathway
Organism: Leclercia sp. W17 (Prokaryotes > Bacteria > Enterobacteria > Leclercia) (part 1 of 2)
The steps and any description are KEGG's general ones. This genome's genes are matched to them by orthology.

Reaction sequence 1
Step 1: L-Glutamate => L-Glutamyl-tRNA(Glu). tRNA(Glu) + L-Glutamate + ATP <=> L-Glutamyl-tRNA(Glu) + Diphosphate + AMP (R05578, EC 6.1.1.17). Catalysed by glutamyl-tRNA synthetase: DVA44_06525.
Step 2: L-Glutamyl-tRNA(Glu) => (S)-4-Amino-5-oxopentanoate. L-Glutamyl-tRNA(Glu) + NADPH + H+ <=> (S)-4-Amino-5-oxopentanoate + tRNA(Glu) + NADP+ (R04109, EC 1.2.1.70). Catalysed by glutamyl-tRNA reductase: DVA44_09805.
Step 3: (S)-4-Amino-5-oxopentanoate => 5-Aminolevulinate. 5-Aminolevulinate <=> (S)-4-Amino-5-oxopentanoate (R02272, EC 5.4.3.8). Catalysed by glutamate-1-semialdehyde 2,1-aminomutase: hemL (DVA44_19860).
Step 4: 5-Aminolevulinate => Porphobilinogen. 2 5-Aminolevulinate <=> Porphobilinogen + 2 H2O (R00036, EC 4.2.1.24). Catalysed by porphobilinogen synthase: DVA44_18955.
Step 5: Porphobilinogen => Hydroxymethylbilane. 4 Porphobilinogen + H2O <=> Hydroxymethylbilane + 4 Ammonia (R00084, EC 2.5.1.61). Catalysed by hydroxymethylbilane synthase: DVA44_22750.
Step 6: Hydroxymethylbilane => Uroporphyrinogen III. Hydroxymethylbilane <=> Uroporphyrinogen III + H2O (R03165, EC 4.2.1.75). Catalysed by uroporphyrinogen-III synthase: DVA44_22755.
Step 7: Uroporphyrinogen III => Coproporphyrinogen III. Uroporphyrinogen III <=> Coproporphyrinogen III + 4 CO2 (R03197, EC 4.1.1.37). Catalysed by uroporphyrinogen decarboxylase: DVA44_01030.
Step 8: Coproporphyrinogen III => Protoporphyrinogen IX. Coproporphyrinogen III + Oxygen <=> Protoporphyrinogen IX + 2 CO2 + 2 H2O (R03220, EC 1.3.3.3). Catalysed by coproporphyrinogen III oxidase: DVA44_06385. Alternatively: Coproporphyrinogen III + 2 S-Adenosyl-L-methionine <=> Protoporphyrinogen IX + 2 CO2 + 2 L-Methionine + 2 5'-Deoxyadenosine (R06895, EC 1.3.98.3). Catalysed by oxygen-independent coproporphyrinogen III oxidase: hemN (DVA44_23450).
Step 9: Protoporphyrinogen IX => Protoporphyrin. Protoporphyrinogen IX + 3 Quinone <=> Protoporphyrin + 3 Hydroquinone (R09489, EC 1.3.5.3). Catalysed by menaquinone-dependent protoporphyrinogen oxidase: DVA44_22530.
Step 10: Protoporphyrin => Heme. Protoporphyrin + Fe2+ <=> Heme + 2 H+ (R00310, EC 4.98.1.1). Catalysed by protoporphyrin/coproporphyrin ferrochelatase: DVA44_18390.

Reaction sequence 2
Step 1: Malonyl-[acyl-carrier protein] => Malonyl-[acp] methyl ester. S-Adenosyl-L-methionine + Malonyl-[acyl-carrier protein] <=> S-Adenosyl-L-homocysteine + Malonyl-[acp] methyl ester (R09543, EC 2.1.1.197). Catalysed by malonyl-CoA O-methyltransferase: DVA44_16960.
Step 2: Malonyl-[acp] methyl ester => 3-Ketoglutaryl-[acp] methyl ester. Malonyl-[acp] methyl ester + Malonyl-[acyl-carrier protein] <=> 3-Ketoglutaryl-[acp] methyl ester + CO2 + Acyl-carrier protein (R10115, EC 2.3.1.179, 2.3.1.41). Catalysed by 3-oxoacyl-[acyl-carrier-protein] synthase I: DVA44_06780; 3-oxoacyl-[acyl-carrier-protein] synthase II: DVA44_01200, DVA44_14985.
Step 3: 3-Ketoglutaryl-[acp] methyl ester => 3-Hydroxyglutaryl-[acp] methyl ester. 3-Ketoglutaryl-[acp] methyl ester + NADPH + H+ <=> 3-Hydroxyglutaryl-[acp] methyl ester + NADP+ (R10116, EC 1.1.1.100). Catalysed by 3-oxoacyl-[acyl-carrier protein] reductase: DVA44_01215, DVA44_03725, DVA44_06200, DVA44_09655, DVA44_14995, DVA44_17705.
Step 4: 3-Hydroxyglutaryl-[acp] methyl ester => Enoylglutaryl-[acp] methyl ester. 3-Hydroxyglutaryl-[acp] methyl ester <=> Enoylglutaryl-[acp] methyl ester + H2O (R10117, EC 4.2.1.59). Catalysed by 3-hydroxyacyl-[acyl-carrier-protein] dehydratase: DVA44_19735.
Step 5: Enoylglutaryl-[acp] methyl ester => Glutaryl-[acp] methyl ester. Enoylglutaryl-[acp] methyl ester + NADPH + H+ <=> Glutaryl-[acp] methyl ester + NADP+ (R10118, EC 1.3.1.10). Catalysed by enoyl-[acyl-carrier protein] reductase I: fabI (DVA44_10520).
Step 6: Glutaryl-[acp] methyl ester => 3-Ketopimeloyl-[acp] methyl ester. Glutaryl-[acp] methyl ester + Malonyl-[acyl-carrier protein] <=> 3-Ketopimeloyl-[acp] methyl ester + CO2 + Acyl-carrier protein (R10119, EC 2.3.1.179, 2.3.1.41). Catalysed by 3-oxoacyl-[acyl-carrier-protein] synthase I: DVA44_06780; 3-oxoacyl-[acyl-carrier-protein] synthase II: DVA44_01200, DVA44_14985.
Step 7: 3-Ketopimeloyl-[acp] methyl ester => 3-Hydroxypimeloyl-[acp] methyl ester. 3-Ketopimeloyl-[acp] methyl ester + NADPH + H+ <=> 3-Hydroxypimeloyl-[acp] methyl ester + NADP+ (R10120, EC 1.1.1.100). Catalysed by 3-oxoacyl-[acyl-carrier protein] reductase: DVA44_01215, DVA44_03725, DVA44_06200, DVA44_09655, DVA44_14995, DVA44_17705.
Step 8: 3-Hydroxypimeloyl-[acp] methyl ester => Enoylpimeloyl-[acp] methyl ester. 3-Hydroxypimeloyl-[acp] methyl ester <=> Enoylpimeloyl-[acp] methyl ester + H2O (R10121, EC 4.2.1.59). Catalysed by 3-hydroxyacyl-[acyl-carrier-protein] dehydratase: DVA44_19735.
Step 9: Enoylpimeloyl-[acp] methyl ester => Pimeloyl-[acyl-carrier protein] methyl ester. Enoylpimeloyl-[acp] methyl ester + NADPH + H+ <=> Pimeloyl-[acyl-carrier protein] methyl ester + NADP+ (R10122, EC 1.3.1.10). Catalysed by enoyl-[acyl-carrier protein] reductase I: fabI.
Step 10: Pimeloyl-[acyl-carrier protein] methyl ester => Pimeloyl-[acyl-carrier protein]. Pimeloyl-[acyl-carrier protein] methyl ester + H2O <=> Pimeloyl-[acyl-carrier protein] + Methanol (R09725, EC 3.1.1.85). Catalysed by pimeloyl-[acyl-carrier protein] methyl ester esterase: DVA44_01650.

Reaction sequence 3
Step 1: Chorismate <=> Isochorismate (R01717, EC 5.4.4.2). Catalysed by menaquinone-specific isochorismate synthase: DVA44_07050.
Step 2: Isochorismate => 2-Succinyl-5-enolpyruvyl-6-hydroxy-3-cyclohexene-1-carboxylate. Isochorismate + 2-Oxoglutarate <=> 2-Succinyl-5-enolpyruvyl-6-hydroxy-3-cyclohexene-1-carboxylate + CO2 (R08165, EC 2.2.1.9). Catalysed by 2-succinyl-5-enolpyruvyl-6-hydroxy-3-cyclohexene-1-carboxylate synthase: DVA44_07055.
Step 3: 2-Succinyl-5-enolpyruvyl-6-hydroxy-3-cyclohexene-1-carboxylate => (1R,6R)-6-Hydroxy-2-succinylcyclohexa-2,4-diene-1-carboxylate. 2-Succinyl-5-enolpyruvyl-6-hydroxy-3-cyclohexene-1-carboxylate <=> (1R,6R)-6-Hydroxy-2-succinylcyclohexa-2,4-diene-1-carboxylate + Pyruvate (R08166, EC 4.2.99.20). Catalysed by 2-succinyl-6-hydroxy-2,4-cyclohexadiene-1-carboxylate synthase: DVA44_07060.
Step 4: (1R,6R)-6-Hydroxy-2-succinylcyclohexa-2,4-diene-1-carboxylate => 2-Succinylbenzoate. 2-Succinylbenzoate + H2O <=> (1R,6R)-6-Hydroxy-2-succinylcyclohexa-2,4-diene-1-carboxylate (R04031, EC 4.2.1.113). Catalysed by o-succinylbenzoate synthase: DVA44_07070.
Step 5: 2-Succinylbenzoate => 2-Succinylbenzoyl-CoA. ATP + 2-Succinylbenzoate + CoA <=> AMP + Diphosphate + 2-Succinylbenzoyl-CoA (R04030, EC 6.2.1.26). Catalysed by o-succinylbenzoate---CoA ligase: DVA44_07075.
Step 6: 2-Succinylbenzoyl-CoA => 1,4-Dihydroxy-2-naphthoyl-CoA. 2-Succinylbenzoyl-CoA <=> 1,4-Dihydroxy-2-naphthoyl-CoA + H2O (R07263, EC 4.1.3.36). Catalysed by naphthoate synthase: DVA44_07065.
Step 7: 1,4-Dihydroxy-2-naphthoyl-CoA => 1,4-Dihydroxy-2-naphthoate. 1,4-Dihydroxy-2-naphthoyl-CoA + H2O <=> 1,4-Dihydroxy-2-naphthoate + CoA (R07262, EC 3.1.2.28). Catalysed by 1,4-dihydroxy-2-naphthoyl-CoA hydrolase: DVA44_13975.
Step 8: 1,4-Dihydroxy-2-naphthoate + all-trans-Polyprenyl diphosphate => Demethylmenaquinol. all-trans-Polyprenyl diphosphate + 1,4-Dihydroxy-2-naphthoate <=> Demethylmenaquinol + Diphosphate + CO2 (R10757, EC 2.5.1.74). Catalysed by 1,4-dihydroxy-2-naphthoate polyprenyltransferase: DVA44_23105.
Step 9: Demethylmenaquinol => Menaquinol. Demethylmenaquinol + S-Adenosyl-L-methionine <=> Menaquinol + S-Adenosyl-L-homocysteine (R09736, EC 2.1.1.163). Catalysed by demethylmenaquinone methyltransferase / 2-methoxy-6-polyprenyl-1,4-benzoquinol methylase: DVA44_22610.

Reaction sequence 4
Step 1: Chorismate <=> 4-Hydroxybenzoate. 4-Hydroxybenzoate + Pyruvate <=> Chorismate (R01302, EC 4.1.3.40). Catalysed by chorismate lyase: DVA44_22385.
Step 2: 4-Hydroxybenzoate + all-trans-Polyprenyl diphosphate => 4-Hydroxy-3-polyprenylbenzoate. all-trans-Polyprenyl diphosphate + 4-Hydroxybenzoate <=> 4-Hydroxy-3-polyprenylbenzoate + Diphosphate (R05000, EC 2.5.1.39). Catalysed by 4-hydroxybenzoate polyprenyltransferase: DVA44_22380.
Step 3: 4-Hydroxy-3-polyprenylbenzoate => 2-Polyprenylphenol. 2-Polyprenylphenol + CO2 <=> 4-Hydroxy-3-polyprenylbenzoate (R04985, EC 4.1.1.98). Catalysed by 4-hydroxy-3-polyprenylbenzoate decarboxylase: DVA44_22570; flavin prenyltransferase: DVA44_04895, DVA44_06845.
Step 4: 2-Polyprenylphenol => 2-Polyprenyl-6-hydroxyphenol. 2-Polyprenylphenol + NADPH + H+ + Oxygen <=> 2-Polyprenyl-6-hydroxyphenol + NADP+ + H2O (R08768, EC 1.14.13.240). Catalysed by 2-polyprenylphenol 6-hydroxylase: DVA44_04170.
Step 5: 2-Polyprenyl-6-hydroxyphenol => 2-Polyprenyl-6-methoxyphenol. 2-Polyprenyl-6-hydroxyphenol + S-Adenosyl-L-methionine <=> 2-Polyprenyl-6-methoxyphenol + S-Adenosyl-L-homocysteine (R08769, EC 2.1.1.222). Catalysed by 2-polyprenyl-6-hydroxyphenyl methylase / 3-demethylubiquinone-9 3-methyltransferase: DVA44_07155.
Step 6: 2-Polyprenyl-6-methoxyphenol => 2-Methoxy-6-all-trans-polyprenyl-1,4-benzoquinol. 2-Polyprenyl-6-methoxyphenol + Oxygen <=> 2-Methoxy-6-all-trans-polyprenyl-1,4-benzoquinol + H2O (R12658, EC 1.14.13.-). Catalysed by 2-octaprenyl-6-methoxyphenol hydroxylase: DVA44_04165.
Step 7: 2-Methoxy-6-all-trans-polyprenyl-1,4-benzoquinol => 5-Methoxy-2-methyl-3-(all-trans-polyprenyl)benzene-1,4-diol. S-Adenosyl-L-methionine + 2-Methoxy-6-all-trans-polyprenyl-1,4-benzoquinol <=> S-Adenosyl-L-homocysteine + 5-Methoxy-2-methyl-3-(all-trans-polyprenyl)benzene-1,4-diol (R09737, EC 2.1.1.201). Catalysed by demethylmenaquinone methyltransferase / 2-methoxy-6-polyprenyl-1,4-benzoquinol methylase: DVA44_22610.
Step 8: 5-Methoxy-2-methyl-3-(all-trans-polyprenyl)benzene-1,4-diol => 3-Demethylubiquinol. 5-Methoxy-2-methyl-3-(all-trans-polyprenyl)benzene-1,4-diol + Reduced acceptor + Oxygen <=> 3-Demethylubiquinol + Acceptor + H2O (R12067, EC 1.14.99.60). Catalysed by 3-demethoxyubiquinol 3-hydroxylase: DVA44_17440.
Step 9: 3-Demethylubiquinol => Ubiquinol. S-Adenosyl-L-methionine + 3-Demethylubiquinol <=> S-Adenosyl-L-homocysteine + Ubiquinol (R12657, EC 2.1.1.64). Catalysed by 2-polyprenyl-6-hydroxyphenyl methylase / 3-demethylubiquinone-9 3-methyltransferase: DVA44_07155.

Reaction sequence 5 (genes listed for only part of it)
Step 1: Sulfur-carrier protein => Adenylyl-[sulfur-carrier protein]. Sulfur-carrier protein + ATP <=> Adenylyl-[sulfur-carrier protein] + Diphosphate (R07459, EC 2.7.7.73). Catalysed by sulfur carrier protein ThiS adenylyltransferase: thiF (DVA44_01005).
Step 2: Adenylyl-[sulfur-carrier protein] => Thiocarboxy-[sulfur-carrier protein]. [Enzyme]-S-sulfanylcysteine + Adenylyl-[sulfur-carrier protein] + Reduced acceptor <=> AMP + Thiocarboxy-[sulfur-carrier protein] + [Enzyme]-cysteine + Acceptor (R07461, EC 2.8.1.4). Catalysed by tRNA uracil 4-sulfurtransferase: DVA44_18695.
Step 3: New starting compound: L-Tyrosine => Iminoglycine. L-Tyrosine + S-Adenosyl-L-methionine + Reduced acceptor <=> Iminoglycine + 4-Cresol + 5'-Deoxyadenosine + L-Methionine + Acceptor (R10246, EC 4.1.99.19). Catalysed by 2-iminoacetate synthase: DVA44_00990.
Step 4: 1-Deoxy-D-xylulose 5-phosphate + Iminoglycine + Thiocarboxy-[sulfur-carrier protein] => 2-[(2R,5Z)-2-Carboxy-4-methylthiazol-5(2H)-ylidene]ethyl phosphate. 1-Deoxy-D-xylulose 5-phosphate + Iminoglycine + Thiocarboxy-[sulfur-carrier protein] <=> 2-[(2R,5Z)-2-Carboxy-4-methylthiazol-5(2H)-ylidene]ethyl phosphate + Sulfur-carrier protein + 2 H2O (R10247, EC 2.8.1.10). Catalysed by thiazole synthase: DVA44_00995.
Step 5: 2-[(2R,5Z)-2-Carboxy-4-methylthiazol-5(2H)-ylidene]ethyl phosphate => 2-(2-Carboxy-4-methylthiazol-5-yl)ethyl phosphate. Reaction R09977. No gene is listed for this step.
Step 6: New starting compound: Aminoimidazole ribotide => 4-Amino-2-methyl-5-(phosphooxymethyl)pyrimidine. Aminoimidazole ribotide + S-Adenosyl-L-methionine <=> 4-Amino-2-methyl-5-(phosphooxymethyl)pyrimidine + 5'-Deoxyadenosine + L-Methionine + Formate + CO (R03472, EC 4.1.99.17). Catalysed by phosphomethylpyrimidine synthase: DVA44_01015.
Step 7: 4-Amino-2-methyl-5-(phosphooxymethyl)pyrimidine => 4-Amino-5-hydroxymethyl-2-methylpyrimidine diphosphate. ATP + 4-Amino-2-methyl-5-(phosphooxymethyl)pyrimidine <=> ADP + 4-Amino-5-hydroxymethyl-2-methylpyrimidine diphosphate (R04509, EC 2.7.4.7). Catalysed by hydroxymethylpyrimidine/phosphomethylpyrimidine kinase: thiD (DVA44_07675).
Step 8: 4-Amino-5-hydroxymethyl-2-methylpyrimidine diphosphate + 2-(2-Carboxy-4-methylthiazol-5-yl)ethyl phosphate => Thiamin monophosphate. 4-Amino-5-hydroxymethyl-2-methylpyrimidine diphosphate + 2-(2-Carboxy-4-methylthiazol-5-yl)ethyl phosphate <=> Thiamin monophosphate + Diphosphate + CO2 (R10712, EC 2.5.1.3). Catalysed by thiamine-phosphate pyrophosphorylase: DVA44_01010.
Step 9: Thiamin monophosphate => Thiamin diphosphate. ATP + Thiamin monophosphate <=> ADP + Thiamin diphosphate (R00617, EC 2.7.4.16). Catalysed by thiamine-monophosphate kinase: DVA44_18720.

Reaction sequence 6
Step 1: L-Glutamyl-tRNA(Glu) => (S)-4-Amino-5-oxopentanoate. Reaction R04109 (DVA44_09805), as in step 2 of reaction sequence 1.
Step 2: (S)-4-Amino-5-oxopentanoate => 5-Aminolevulinate. Reaction R02272 (hemL), as in step 3 of reaction sequence 1.
Step 3: 5-Aminolevulinate => Porphobilinogen. Reaction R00036 (DVA44_18955), as in step 4 of reaction sequence 1.
Step 4: Porphobilinogen => Hydroxymethylbilane. Reaction R00084 (DVA44_22750), as in step 5 of reaction sequence 1.
Step 5: Hydroxymethylbilane => Uroporphyrinogen III. Reaction R03165 (DVA44_22755), as in step 6 of reaction sequence 1.
Step 6: Uroporphyrinogen III => Precorrin 2. 2 S-Adenosyl-L-methionine + Uroporphyrinogen III <=> 2 S-Adenosyl-L-homocysteine + Precorrin 2 (R03194, EC 2.1.1.107). Catalysed by uroporphyrin-III C-methyltransferase / precorrin-2 dehydrogenase / sirohydrochlorin ferrochelatase: cobA (DVA44_01810), cobA (DVA44_04810); uroporphyrin-III C-methyltransferase: DVA44_22760.
Step 7: Precorrin 2 => Sirohydrochlorin. Precorrin 2 + NAD+ <=> Sirohydrochlorin + NADH + H+ (R03947, EC 1.3.1.76). Catalysed by uroporphyrin-III C-methyltransferase / precorrin-2 dehydrogenase / sirohydrochlorin ferrochelatase: cobA.
Step 8: Sirohydrochlorin => Siroheme. Siroheme + 2 H+ <=> Fe2+ + Sirohydrochlorin (R02864, EC 4.99.1.4). Catalysed by uroporphyrin-III C-methyltransferase / precorrin-2 dehydrogenase / sirohydrochlorin ferrochelatase: cobA.

Reaction sequence 7
Step 1: Chorismate <=> 4-Hydroxybenzoate. Reaction R01302 (DVA44_22385), as in step 1 of reaction sequence 4.
Step 2: 4-Hydroxybenzoate + all-trans-Polyprenyl diphosphate => 4-Hydroxy-3-polyprenylbenzoate. Reaction R05000 (DVA44_22380), as in step 2 of reaction sequence 4.
Step 3: 4-Hydroxy-3-polyprenylbenzoate => 2-Polyprenylphenol. Reaction R04985 (DVA44_22570, DVA44_04895, DVA44_06845), as in step 3 of reaction sequence 4.
Step 4: 2-Polyprenylphenol => 2-Polyprenyl-6-hydroxyphenol. 2-Polyprenylphenol + Prephenate + Acceptor <=> 2-Polyprenyl-6-hydroxyphenol + Phenylpyruvate + CO2 + Reduced acceptor (R13439, EC 1.97.1.15). Catalysed by 2-(all-trans-polyprenyl)phenol 6-hydroxylase (prephenate) UbiU: DVA44_02885; 2-(all-trans-polyprenyl)phenol 6-hydroxylase (prephenate) UbiV: DVA44_02880.
Step 5: 2-Polyprenyl-6-hydroxyphenol => 2-Polyprenyl-6-methoxyphenol. Reaction R08769 (DVA44_07155), as in step 5 of reaction sequence 4.
Step 6: 2-Polyprenyl-6-methoxyphenol => 2-Methoxy-6-all-trans-polyprenyl-1,4-benzoquinol. 2-Polyprenyl-6-methoxyphenol + Prephenate + Acceptor <=> 2-Methoxy-6-all-trans-polyprenyl-1,4-benzoquinol + Phenylpyruvate + CO2 + Reduced acceptor (R13440, EC 1.97.1.15). Catalysed by 2-(all-trans-polyprenyl)phenol 6-hydroxylase (prephenate) UbiU: DVA44_02885; 2-(all-trans-polyprenyl)phenol 6-hydroxylase (prephenate) UbiV: DVA44_02880.
Step 7: 2-Methoxy-6-all-trans-polyprenyl-1,4-benzoquinol => 5-Methoxy-2-methyl-3-(all-trans-polyprenyl)benzene-1,4-diol. Reaction R09737 (DVA44_22610), as in step 7 of reaction sequence 4.
Step 8: 5-Methoxy-2-methyl-3-(all-trans-polyprenyl)benzene-1,4-diol => 3-Demethylubiquinol. 5-Methoxy-2-methyl-3-(all-trans-polyprenyl)benzene-1,4-diol + Prephenate + Acceptor <=> 3-Demethylubiquinol + Phenylpyruvate + CO2 + Reduced acceptor (R13441, EC 1.97.1.15). Catalysed by 2-(all-trans-polyprenyl)phenol 6-hydroxylase (prephenate) UbiU: DVA44_02885; 2-(all-trans-polyprenyl)phenol 6-hydroxylase (prephenate) UbiV: DVA44_02880.
Step 9: 3-Demethylubiquinol => Ubiquinol. Reaction R12657 (DVA44_07155), as in step 9 of reaction sequence 4.

Reaction sequence 8 (genes listed for only part of it)
Step 1: GTP => Formamidopyrimidine nucleoside triphosphate. GTP + H2O <=> Formamidopyrimidine nucleoside triphosphate (R00428, EC 3.5.4.16). Catalysed by GTP cyclohydrolase IA: DVA44_07455.
Step 2: Formamidopyrimidine nucleoside triphosphate => 2,5-Diaminopyrimidine nucleoside triphosphate. Formamidopyrimidine nucleoside triphosphate + H2O <=> 2,5-Diaminopyrimidine nucleoside triphosphate + Formate (R05046, EC 3.5.4.16). Catalysed by GTP cyclohydrolase IA: DVA44_07455.
Step 3: 2,5-Diaminopyrimidine nucleoside triphosphate <=> 2,5-Diamino-6-(5'-triphosphoryl-3',4'-trihydroxy-2'-oxopentyl)-amino-4-oxopyrimidine (R05048, EC 3.5.4.16). Catalysed by GTP cyclohydrolase IA: DVA44_07455.
Step 4: 2,5-Diamino-6-(5'-triphosphoryl-3',4'-trihydroxy-2'-oxopentyl)-amino-4-oxopyrimidine => 7,8-Dihydroneopterin 3'-triphosphate. 7,8-Dihydroneopterin 3'-triphosphate + H2O <=> 2,5-Diamino-6-(5'-triphosphoryl-3',4'-trihydroxy-2'-oxopentyl)-amino-4-oxopyrimidine (R04639, EC 3.5.4.16). Catalysed by GTP cyclohydrolase IA: DVA44_07455.
Step 5: 7,8-Dihydroneopterin 3'-triphosphate => Dihydroneopterin phosphate. 7,8-Dihydroneopterin 3'-triphosphate + H2O <=> Dihydroneopterin phosphate + Diphosphate (R04638, EC 3.6.1.67). Catalysed by dihydroneopterin triphosphate diphosphatase: DVA44_09170.
Step 6: Dihydroneopterin phosphate => 7,8-Dihydroneopterin. Reaction R04621. No gene is listed for this step.
Step 7: 7,8-Dihydroneopterin => 6-(Hydroxymethyl)-7,8-dihydropterin. 7,8-Dihydroneopterin <=> Glycolaldehyde + 6-(Hydroxymethyl)-7,8-dihydropterin (R03504, EC 4.1.2.25). Catalysed by 7,8-dihydroneopterin aldolase/epimerase/oxygenase: DVA44_03425.
Step 8: 6-(Hydroxymethyl)-7,8-dihydropterin => 6-Hydroxymethyl-7,8-dihydropterin diphosphate. ATP + 6-(Hydroxymethyl)-7,8-dihydropterin <=> AMP + 6-Hydroxymethyl-7,8-dihydropterin diphosphate (R03503, EC 2.7.6.3). Catalysed by 2-amino-4-hydroxy-6-hydroxymethyldihydropteridine diphosphokinase: DVA44_19920.
Step 9: From the product of step 7: 6-(Hydroxymethyl)-7,8-dihydropterin => Dihydropteroate. 6-(Hydroxymethyl)-7,8-dihydropterin + 4-Aminobenzoate <=> Dihydropteroate + H2O (R03066, EC 2.5.1.15). Catalysed by dihydropteroate synthase: DVA44_02790.
Step 10: From the product of step 8: 6-Hydroxymethyl-7,8-dihydropterin diphosphate => Dihydropteroate. 6-Hydroxymethyl-7,8-dihydropterin diphosphate + 4-Aminobenzoate <=> Diphosphate + Dihydropteroate (R03067, EC 2.5.1.15). Catalysed by dihydropteroate synthase: DVA44_02790.
Step 11: Dihydropteroate => Dihydrofolate. ATP + Dihydropteroate + L-Glutamate <=> ADP + Orthophosphate + Dihydrofolate (R02237, EC 6.3.2.12, 6.3.2.17). Catalysed by dihydrofolate synthase / folylpolyglutamate synthase: DVA44_06825.
Step 12: Dihydrofolate <=> Tetrahydrofolate. Tetrahydrofolate + NAD+ <=> Dihydrofolate + NADH + H+ (R00936, EC 1.5.1.3). Catalysed by dihydrofolate reductase: DVA44_20355. Alternatively: Tetrahydrofolate + NADP+ <=> Dihydrofolate + NADPH + H+ (R00939, EC 1.5.1.3). Catalysed by dihydrofolate reductase: DVA44_20355.

Reaction sequence 9
Step 1: L-Aspartate => Iminoaspartate. L-Aspartate + Oxygen <=> Iminoaspartate + Hydrogen peroxide (R00481, EC 1.4.3.16). Catalysed by L-aspartate oxidase: DVA44_05800. Alternatively: L-Aspartate + NAD+ <=> Iminoaspartate + NADH + H+ (R07410, EC 1.4.1.21). Catalysed by aspartate dehydrogenase: DVA44_04050. Alternatively: L-Aspartate + NADP+ <=> Iminoaspartate + NADPH + H+ (R07407, EC 1.4.1.21). Catalysed by aspartate dehydrogenase: DVA44_04050.
Step 2: Iminoaspartate => Quinolinate. Quinolinate + 2 H2O + Orthophosphate <=> Iminoaspartate + Glycerone phosphate (R04292, EC 2.5.1.72). Catalysed by quinolinate synthase: DVA44_17110.
Step 3: Quinolinate => Nicotinate D-ribonucleotide. Nicotinate D-ribonucleotide + Diphosphate + CO2 <=> Quinolinate + 5-Phospho-alpha-D-ribose 1-diphosphate (R03348, EC 2.4.2.19). Catalysed by nicotinate-nucleotide pyrophosphorylase (carboxylating): DVA44_20070.
Step 4: Nicotinate D-ribonucleotide => Deamino-NAD+. ATP + Nicotinate D-ribonucleotide <=> Diphosphate + Deamino-NAD+ (R03005, EC 2.7.7.18). Catalysed by nicotinate-nucleotide adenylyltransferase: DVA44_17515.
Step 5: Deamino-NAD+ => NAD+. ATP + Deamino-NAD+ + Ammonia <=> AMP + Diphosphate + NAD+ (R00189, EC 6.3.1.5). Catalysed by NAD+ synthase: DVA44_14205.

Reaction sequence 10
Step 1: D-Erythrose 4-phosphate <=> 4-Phospho-D-erythronate. D-Erythrose 4-phosphate + NAD+ + H2O <=> 4-Phospho-D-erythronate + NADH + H+ (R01825, EC 1.2.1.72). Catalysed by D-erythrose 4-phosphate dehydrogenase: DVA44_04080.
Step 2: 4-Phospho-D-erythronate <=> 2-Oxo-3-hydroxy-4-phosphobutanoate. 4-Phospho-D-erythronate + NAD+ <=> 2-Oxo-3-hydroxy-4-phosphobutanoate + NADH + H+ (R04210, EC 1.1.1.290). Catalysed by erythronate-4-phosphate dehydrogenase: DVA44_06800.
Step 3: 2-Oxo-3-hydroxy-4-phosphobutanoate <=> O-Phospho-4-hydroxy-L-threonine. O-Phospho-4-hydroxy-L-threonine + 2-Oxoglutarate <=> 2-Oxo-3-hydroxy-4-phosphobutanoate + L-Glutamate (R05085, EC 2.6.1.52). Catalysed by phosphoserine aminotransferase: DVA44_16035.
Step 4: O-Phospho-4-hydroxy-L-threonine => 2-Amino-3-oxo-4-phosphonooxybutyrate. O-Phospho-4-hydroxy-L-threonine + NAD+ <=> 2-Amino-3-oxo-4-phosphonooxybutyrate + NADH + H+ (R05681, EC 1.1.1.262). Catalysed by 4-hydroxythreonine-4-phosphate dehydrogenase: pdxA (DVA44_20335).

This pathway is Biosynthesis of cofactors - Leclercia sp. W17.
KEGG pathway lee01240
Class: Pathway map
